# Biosynthesis of various other secondary metabolites - Pseudomonas sp. NS1(2017)
KEGG pathway psns00997
Organism: Pseudomonas sp. NS1(2017) (Prokaryotes > Bacteria > other Gammaproteobacteria > Pseudomonas)
Derived from the reference map by orthology, which does not show that the pathway is active here.
Only part of this genome's gene assignments is listed here.
Class: Metabolism > Biosynthesis of other secondary metabolites

Paerucumarin biosynthesis, tyrosine => paerucumarin (module M01068, partly present):
(1) L-Tyrosine => (2S)-3-(4-Hydroxyphenyl)-2-isocyanopropanoate. L-Tyrosine + D-Ribulose 5-phosphate <=> (2S)-3-(4-Hydroxyphenyl)-2-isocyanopropanoate + Hydroxyacetone + Formaldehyde + Orthophosphate + H2O (R12150, EC 4.1.99.24). Catalysed by L-tyrosine isonitrile synthase: CI807_16945.
(2) (2S)-3-(4-Hydroxyphenyl)-2-isocyanopropanoate => (2E)-3-(4-Hydroxyphenyl)-2-isocyanoprop-2-enoate. (2S)-3-(4-Hydroxyphenyl)-2-isocyanopropanoate + 2-Oxoglutarate + Oxygen <=> (2E)-3-(4-Hydroxyphenyl)-2-isocyanoprop-2-enoate + Succinate + CO2 + H2O (R12081, EC 1.14.20.9). Catalysed by L-tyrosine isonitrile desaturase/decarboxylase: CI807_16940.
(3) (2E)-3-(4-Hydroxyphenyl)-2-isocyanoprop-2-enoate => Paerucumarin. Reaction R12884.
